Tepidimicrobiaceae_MAG_02_testmultiplegenomes (TheMEMOLab/SalmonMicrobialGenomeAtlas_SMGA): Vitamin B12 metabolism
Organism: an organism or community that the file does not name
13 reactions and 7 genes.

1. Cobinamide adenyltransferase, EC 2.5.1.17
   ATP + Cobinamide + H+ <=> Adenosyl cobinamide + triphosphate(5-)  (cytosol)
   Genes: Tepidimicrobiaceae_MAG_02__testmultiplegenomes.RAST.CDS.1997 or Tepidimicrobiaceae_MAG_02__testmultiplegenomes.RAST.CDS.2634

2. Adenosyl cobinamide kinase, EC 2.7.1.156
   Adenosyl cobinamide + ATP => Adenosyl cobinamide phosphate + ADP + H+  (cytosol)
   Genes: Tepidimicrobiaceae_MAG_02__testmultiplegenomes.RAST.CDS.1097

3. Adenosyl cobinamide phosphate guanyltransferase, EC 2.7.7.62
   Adenosyl cobinamide phosphate + GTP + H+ => Adenosine-GDP-cobinamide + Diphosphate  (cytosol)
   Genes: Tepidimicrobiaceae_MAG_02__testmultiplegenomes.RAST.CDS.1097

4. Adenosylcobalamin 5-phosphate synthase, EC 2.7.8.26
   Adenosine-GDP-cobinamide + N1-(alpha-D-ribosyl)-5,6-dimethylbenzimidazole => Adenosylcobalamin + GMP + H+  (cytosol)
   Genes: Tepidimicrobiaceae_MAG_02__testmultiplegenomes.RAST.CDS.1096

5. cob(I)alamin adenosyltransferase, EC 2.5.1.17
   ATP + Cob(I)alamin + H+ <=> Adenosylcobalamin + triphosphate(5-)  (cytosol)
   Genes: Tepidimicrobiaceae_MAG_02__testmultiplegenomes.RAST.CDS.1997 or Tepidimicrobiaceae_MAG_02__testmultiplegenomes.RAST.CDS.2634

6. Adenosyl cobinamide kinase (GTP)
   Adenosyl cobinamide + GTP => Adenosyl cobinamide phosphate + GDP + H+  (cytosol)
   Genes: Tepidimicrobiaceae_MAG_02__testmultiplegenomes.RAST.CDS.1097

7. cob(I)yrinic acid a,c-diamide adenosyltransferase, EC 2.5.1.17
   ATP + Cob(I)yrinate a,c diamide + H+ => Adenosyl cobyrinate diamide + triphosphate(5-)  (cytosol)
   Genes: Tepidimicrobiaceae_MAG_02__testmultiplegenomes.RAST.CDS.1997 or Tepidimicrobiaceae_MAG_02__testmultiplegenomes.RAST.CDS.2634

8. adenosylcobyric acid synthase (glutamine-hydrolysing), EC 6.3.5.10
   Adenosyl cobyrinate diamide + 4 ATP + 4 L-glutamine + 4 H2O => adenosyl-cobyric acid + 4 ADP + 4 L-glutamate + 4 H+ + 4 phosphate  (cytosol)
   Genes: Tepidimicrobiaceae_MAG_02__testmultiplegenomes.RAST.CDS.1094

9. alpha-ribazole 5-phosphate phosphatase, EC 3.1.3.73
   N1-(5-Phospho-alpha-D-ribosyl)-5,6-dimethylbenzimidazole + H2O => phosphate + N1-(alpha-D-ribosyl)-5,6-dimethylbenzimidazole  (cytosol)

10. S adenosyl L methionine uroporphyrinogen III C methyltransferase
   S-Adenosyl-L-methionine + Uroporphyrinogen III <=> S-Adenosyl-L-homocysteine + H+ + Precorrin 1  (cytosol)
   Genes: Tepidimicrobiaceae_MAG_02__testmultiplegenomes.RAST.CDS.1222

11. S adenosyl L methionine precorrin 1 C methyltransferase
   S-Adenosyl-L-methionine + Precorrin 1 <=> S-Adenosyl-L-homocysteine + dihydrosirohydrochlorin  (cytosol)
   Genes: Tepidimicrobiaceae_MAG_02__testmultiplegenomes.RAST.CDS.1222

12. sirohydrochlorin dehydrogenase (NAD), EC 1.3.1.76
   dihydrosirohydrochlorin + NAD+ => H+ + NADH + sirohydrochlorin  (cytosol)

13. sirohydrochlorin ferrochelatase, EC 4.99.1.4
   Fe2+ + sirohydrochlorin => 3 H+ + Siroheme  (cytosol)
   Genes: Tepidimicrobiaceae_MAG_02__testmultiplegenomes.RAST.CDS.1223

Genes: Tepidimicrobiaceae_MAG_02__testmultiplegenomes.RAST.CDS.1097, Tepidimicrobiaceae_MAG_02__testmultiplegenomes.RAST.CDS.1094, Tepidimicrobiaceae_MAG_02__testmultiplegenomes.RAST.CDS.1096, Tepidimicrobiaceae_MAG_02__testmultiplegenomes.RAST.CDS.1997, Tepidimicrobiaceae_MAG_02__testmultiplegenomes.RAST.CDS.2634, Tepidimicrobiaceae_MAG_02__testmultiplegenomes.RAST.CDS.1222, Tepidimicrobiaceae_MAG_02__testmultiplegenomes.RAST.CDS.1223